pyrimidine deoxyribonucleotides de novo biosynthesis I in an organism or community that the file does not name
Subsystem of bin1 (pavan-kumar-s/community_modelling), a genome-scale metabolic model of an organism or community that the file does not name. It holds 49 reactions and 88 genes.

reaction | equation | compartment | EC | gene rule | PMID
rxn00062_c0: ATP phosphohydrolase (protein-secreting) | H2O + ATP → Phosphate + H+ + ADP | cytosol | 7.6.2.2, 3.6.3.44 | ((NODE_1_786071_784272 or NODE_1_154057_152474 or NODE_1_1463399_1462671 or NODE_1_401617_403074 or NODE_1_1437658_1436600 or NODE_1_965772_964195 or NODE_1_1412415_1413362 or NODE_1_1552830_1551859 or NODE_1_188132_189649 or NODE_1_1097575_1098285 or NODE_1_56417_57175 or NODE_1_132269_133687 or NODE_1_1553816_1552884 or NODE_1_959231_960085 or NODE_1_384247_384981 or NODE_1_1411429_1412376 or NODE_1_922588_923334 or NODE_1_896022_896915 or NODE_1_609473_608856 or NODE_1_685680_684889 or NODE_1_217292_218218 or NODE_1_684686_683880 or NODE_11_2336_1398 or NODE_11_3346_2564 or NODE_11_282199_283701 or NODE_11_42724_44256 or NODE_12_101862_103658 or NODE_12_59063_57339 or NODE_12_200371_201927 or NODE_12_71792_71076 or NODE_12_139002_138313 or NODE_18_72468_73745 or NODE_2_454721_457966 or NODE_2_631899_630439 or NODE_2_722368_721589 or NODE_2_60730_61677 or NODE_2_102930_102388 or NODE_2_61700_62638 or NODE_2_79795_80994 or NODE_3_204009_205739 or NODE_3_370069_368582 or NODE_3_401323_402789 or NODE_3_91134_90415 or NODE_3_444407_443655 or NODE_3_205918_207444 or NODE_5_5160_3703 or NODE_5_114733_113192 or NODE_7_91311_89866 or NODE_7_34327_35082 or NODE_7_219126_220625 or NODE_7_138362_136296 or NODE_7_98283_96751 or NODE_8_189208_189966 or NODE_8_52981_51482 or NODE_8_194899_195891 or NODE_8_87311_88249 or NODE_8_86301_87083 or NODE_8_289653_287812) and NODE_11_268201_266669 and NODE_11_265653_264340 and NODE_11_266609_265749 and NODE_11_148211_147546 and NODE_11_264316_263900 and (NODE_11_255794_255003 or NODE_12_14727_15782) and (NODE_11_194233_193175 or NODE_17_18081_16990 or NODE_18_52054_51041 or NODE_22_66199_67332 or NODE_7_286367_285459) and NODE_12_167850_166132 and NODE_12_169635_167857 and NODE_12_13262_14032 and NODE_7_58328_55533) or NODE_1_306774_307949 or NODE_1_599501_598758 | -
rxn00076_c0: NAD+ phosphohydrolase | H2O + NAD → 2 H+ + AMP + Nicotinamide ribonucleotide | cytosol | 3.6.1.22 | NODE_1_103981_103559 or NODE_11_113467_113922 or NODE_2_765288_764713 or NODE_48_11056_10292 | -
rxn00107_c0: ATP:2'-deoxy-5-hydroxymethylcytidine-5'-diphosphate phosphotransferase | ATP + 2'-Deoxy-5-hydroxymethylcytidine-5'-diphosphate ⇌ ADP + 2'-Deoxy-5-hydroxymethylcytidine-5'-triphosphate | cytosol | 2.7.4.6 | NODE_17_90455_90033 | -
rxn00117_c0: ATP:UDP phosphotransferase | ATP + UDP ⇌ ADP + UTP | cytosol | 2.7.4.6 | NODE_17_90455_90033 | -
rxn00120_c0: UTP phosphohydrolase | H2O + UTP → Phosphate + H+ + UDP | cytosol | 3.6.1.5 | NODE_1_599501_598758 | -
rxn00463_c0: Uridine triphosphate pyrophosphohydrolase | H2O + UTP → PPi + 2 H+ + UMP | cytosol | 3.6.1.9, 3.6.1.19 | NODE_1_103981_103559 or NODE_11_113467_113922 or NODE_2_765288_764713 | -
rxn00121_c0: FAD nucleotidohydrolase | H2O + FAD → 2 H+ + AMP + FMN | cytosol | 3.6.1.9, 3.6.1.19 | NODE_1_103981_103559 or NODE_11_113467_113922 or NODE_2_765288_764713 | -
rxn11007_c0: TMDSf | 5-10-Methylenetetrahydrofolate + dUMP + FMNH2 ⇌ H+ + FMN + Tetrahydrofolate + dTMP | cytosol | 2.1.1.45 | NODE_2_238032_237241 | -
rxn01513_c0: ATP:dTMP phosphotransferase | H+ + ATP + dTMP ⇌ ADP + dTDP | cytosol | 2.7.4.13, 2.7.4.12 | NODE_11_121748_122368 or NODE_22_96236_95607 | -
rxn01512_c0: ATP:dTDP phosphotransferase | ATP + dTDP ⇌ ADP + TTP | cytosol | 2.7.4.6 | NODE_17_90455_90033 | -
rxn00212_c0: UDP-glucose glucophosphohydrolase | H2O + UDP-glucose → 2 H+ + UMP + Glucose-1-phosphate | cytosol | 3.6.1.9, 3.6.1.19 | NODE_1_103981_103559 or NODE_11_113467_113922 or NODE_2_765288_764713 | -
rxn00237_c0: ATP:GDP phosphotransferase | ATP + GDP ⇌ ADP + GTP | cytosol | 2.7.4.6 | NODE_17_90455_90033 | -
rxn00241_c0: GTP phosphohydrolase (vesicle-releasing) | H2O + GTP → Phosphate + H+ + GDP | cytosol | 3.6.1.5 | NODE_1_599501_598758 | -
rxn00301_c0: GTP diphosphohydrolase (diphosphate-forming) | H2O + GTP → PPi + 2 H+ + GMP | cytosol | 3.6.1.9, 3.6.1.19 | NODE_1_103981_103559 or NODE_11_113467_113922 or NODE_2_765288_764713 | -
rxn00359_c0: 3'-phosphoadenylyl-sulfate sulfohydrolase | H2O + 3-phosphoadenylylsulfate → 2 H+ + Adenosine 3-5-bisphosphate + Sulfate | cytosol | 3.6.1.9, 3.6.1.19 | NODE_1_103981_103559 or NODE_11_113467_113922 or NODE_2_765288_764713 | -
rxn00436_c0: Thiamin diphosphate phosphohydrolase | H2O + TPP → Phosphate + 2 H+ + Thiamine phosphate | cytosol | 3.6.1.15 | - | -
rxn01962_c0: XTP pyrophosphohydrolase | H2O + XTP → PPi + 2 H+ + XMP | cytosol | 3.6.1.9, 3.6.1.19 | NODE_1_103981_103559 or NODE_11_113467_113922 or NODE_2_765288_764713 | -
rxn02154_c0: Deamino-NAD+ nucleotidohydrolase | H2O + Deamido-NAD → 2 H+ + AMP + Nicotinate ribonucleotide | cytosol | 3.6.1.22 | NODE_1_103981_103559 or NODE_11_113467_113922 or NODE_2_765288_764713 or NODE_48_11056_10292 | -
rxn02176_c0: Dephospho-CoA nucleotidohydrolase | H2O + Dephospho-CoA → 2 H+ + AMP + Phosphopantetheine | cytosol | 3.6.1.9, 3.6.1.19 | NODE_1_103981_103559 or NODE_11_113467_113922 or NODE_2_765288_764713 | -
rxn05763_c0: Dinucleotide nucleotidohydrolase | H2O + Dinucleotide → 2 Mononucleotide | cytosol | 3.6.1.9, 3.6.1.19 | NODE_1_103981_103559 or NODE_11_113467_113922 or NODE_2_765288_764713 | -
rxn09012_c0: nucleoside-triphosphatase (XTP) | H2O + XTP → Phosphate + H+ + XDP | cytosol | 3.6.1.15 | - | -
rxn11771_c0: inosine triphosphate pyrophosphatase | H2O + 6-Thioinosine-5'-triphosphate → PPi + H+ + 6-Thioinosine 5'-monophosphate | cytosol | 3.6.1.9, 3.6.1.19 | NODE_1_103981_103559 or NODE_11_113467_113922 or NODE_2_765288_764713 | -
rxn00238_c0: ATP:nucleoside-diphosphate phosphotransferase | ATP + NDP ⇌ ADP + NTP | cytosol | 2.7.4.6 | NODE_17_90455_90033 | -
rxn01666_c0: NTP phosphohydrolase | H2O + NTP → Phosphate + H+ + NDP | cytosol | 3.6.1.15 | - | -
rxn00408_c0: CTP phosphohydrolase | H2O + CTP → Phosphate + H+ + CDP | cytosol | 3.6.1.5 | NODE_1_599501_598758 | -
rxn00409_c0: ATP:CDP phosphotransferase | ATP + CDP ⇌ ADP + CTP | cytosol | 2.7.4.6 | NODE_17_90455_90033 | -
rxn06076_c0: 2'-Deoxycytidine diphosphate:oxidized-thioredoxin 2'-oxidoreductase | CDP + trdrd → H2O + dCDP + trdox | cytosol | 1.17.4.1 | (NODE_1_116859_114577 or NODE_2_76332_78473) and (NODE_1_114473_113346 or NODE_2_78496_79446) | -
rxn01673_c0: ATP:dCDP phosphotransferase | ATP + dCDP ⇌ ADP + dCTP | cytosol | 2.7.4.6 | NODE_17_90455_90033 | -
rxn10584_c0: nucleoside triphosphate phosphohydrolase | H2O + dCTP → Phosphate + H+ + dCDP | cytosol | 3.6.1.15 | - | -
rxn06641_c0: 2'-Deoxyribonucleoside diphosphate:oxidized-thioredoxin 2'-oxidoreductase | H2O + trdox + 2'-Deoxyribonucleoside diphosphate ⇌ trdrd + Ribonucleoside diphosphate | cytosol | 1.17.4.1 | (NODE_1_116859_114577 or NODE_2_76332_78473) and (NODE_1_114473_113346 or NODE_2_78496_79446) | -
rxn05231_c0: 2'-Deoxyadenosine 5'-diphosphate:oxidized-thioredoxin 2'-oxidoreductase | ADP + trdrd → H2O + dADP + trdox | cytosol | 1.17.4.1 | (NODE_1_116859_114577 or NODE_2_76332_78473) and (NODE_1_114473_113346 or NODE_2_78496_79446) | -
rxn00839_c0: ATP:dADP phosphotransferase | ATP + dADP ⇌ ADP + dATP | cytosol | 2.7.4.6 | NODE_17_90455_90033 | -
rxn10583_c0: nucleoside triphosphate phosphohydrolase | H2O + dATP → Phosphate + H+ + dADP | cytosol | 3.6.1.15 | - | -
rxn05233_c0: 2'-Deoxyguanosine 5'-diphosphate:oxidized-thioredoxin 2'-oxidoreductase | GDP + trdrd → H2O + dGDP + trdox | cytosol | 1.17.4.1 | (NODE_1_116859_114577 or NODE_2_76332_78473) and (NODE_1_114473_113346 or NODE_2_78496_79446) | -
rxn01353_c0: ATP:dGDP phosphotransferase | ATP + dGDP ⇌ ADP + dGTP | cytosol | 2.7.4.6 | NODE_17_90455_90033 | -
rxn01351_c0: 2'-Deoxyguanosine 5'-triphosphate diphosphohydrolase | H2O + dGTP → PPi + 2 H+ + dGMP | cytosol | 3.6.1.9, 3.6.1.19 | NODE_1_103981_103559 or NODE_11_113467_113922 or NODE_2_765288_764713 | -
rxn09516_c0: nucleoside triphosphate phosphohydrolase | H2O + dGTP → Phosphate + H+ + dGDP | cytosol | 3.6.1.15 | - | -
rxn06075_c0: 2'-Deoxyuridine 5'-diphosphate:oxidized-thioredoxin 2'-oxidoreductase | UDP + trdrd → H2O + dUDP + trdox | cytosol | 1.17.4.1 | (NODE_1_116859_114577 or NODE_2_76332_78473) and (NODE_1_114473_113346 or NODE_2_78496_79446) | -
rxn01517_c0: ATP:dUMP phosphotransferase | H+ + ATP + dUMP ⇌ ADP + dUDP | cytosol | 2.7.4.12, 2.7.4.13, 2.7.4.9 | NODE_22_96236_95607 | -
rxn01678_c0: ATP:dUDP phosphotransferase | ATP + dUDP ⇌ ADP + dUTP | cytosol | 2.7.4.6 | NODE_17_90455_90033 | -
rxn01519_c0: dUTP nucleotidohydrolase | H2O + dUTP → PPi + 2 H+ + dUMP | cytosol | 3.6.1.9, 3.6.1.19 | NODE_1_103981_103559 or NODE_11_113467_113922 or NODE_2_765288_764713 | -
rxn01520_c0: 5,10-Methylenetetrahydrofolate:dUMP C-methyltransferase | 5-10-Methylenetetrahydrofolate + dUMP → Dihydrofolate + dTMP | cytosol | 2.1.1.45 | NODE_2_238032_237241 | -
rxn01677_c0: dUTP nucleotidohydrolase | H2O + dUTP → Phosphate + H+ + dUDP | cytosol | 3.6.1.15 | - | -
rxn00513_c0: ITP phosphohydrolase | H2O + ITP → Phosphate + H+ + IDP | cytosol | 3.6.1.5 | NODE_1_599501_598758 | -
rxn00515_c0: ATP:IDP phosphotransferase | ATP + IDP ⇌ ADP + ITP | cytosol | 2.7.4.6 | NODE_17_90455_90033 | -
rxn00514_c0: Inosine 5'-triphosphate pyrophosphohydrolase | H2O + ITP → PPi + 2 H+ + IMP | cytosol | 3.6.1.9, 3.6.1.19 | NODE_1_103981_103559 or NODE_11_113467_113922 or NODE_2_765288_764713 | -
rxn02517_c0: ATP:dIDP phosphotransferase | ATP + dIDP ⇌ ADP + dITP | cytosol | 2.7.4.6 | NODE_17_90455_90033 | -
rxn02518_c0: 2'-Deoxyinosine-5'-triphosphate pyrophosphohydrolase | H2O + dITP → PPi + 2 H+ + dIMP | cytosol | 3.6.1.9, 3.6.1.19 | NODE_1_103981_103559 or NODE_11_113467_113922 or NODE_2_765288_764713 | -
rxn09011_c0: nucleoside-triphosphatase (dITP) | H2O + dITP → Phosphate + H+ + dIDP | cytosol | 3.6.1.15 | - | -